Cysteine and methionine metabolism, in an organism or community that the file does not name
Subsystem of ArabidopsisCoreModel (emilpaulitz/PCM), a genome-scale metabolic model of an organism or community that the file does not name. It holds 7 reactions and 13 genes.

1. O-acetyl-L-serine:thiosulfate 2-amino-2-carboxyethyltransferase, EC 2.5.1.144
   O-Acetyl-L-serine + Thiosulfate → H+ + Acetate + S-Sulfo-L-cysteine  (chloroplast)
   Genes: At3g03630
   Note: Imported from aragem model, gpr from Uniprot

2. O-succinyl-L-homoserine succinate-lyase (deaminating; 2-oxobutanoate-forming), EC 2.5.1.48
   H2O + O-Succinyl-L-homoserine → Ammonia + 2-Oxobutanoate + Succinate  (chloroplast)
   Note: Imported from aragem model, gpr from Uniprot

3. L-serine hydro-lyase, EC 4.3.1.17
   L-Serine → H2O + Dehydroalanine  (chloroplast)
   Genes: P25306
   Note: Evidence and GPR from Uniprot or BRENDA

4. L-Cysteine:2-oxoglutarate aminotransferase, EC 2.6.1.1
   H+ + 2-Oxoglutarate + L-Cysteine ⇌ L-Glutamate + Mercaptopyruvate  (chloroplast)
   Genes: NW_015790640.1_prot_XP_016502858.1_1560 or NW_015790640.1_prot_XP_016502867.1_1561 or NW_015790640.1_prot_XP_016502871.1_1562 or LOC107763872 or LOC107820992 or NW_015881709.1_prot_XP_016437863.1_33584 or NW_015881709.1_prot_XP_016437864.1_33585 or NW_015881709.1_prot_XP_016437865.1_33586

5. O-phospho-L-serine:hydrogen-sulfide 2-amino-2-carboxyethyltransferase, EC 2.5.1.47
   H+ + Hydrogen sulfide + O-Phosphoserine → Orthophosphate + L-Cysteine  (chloroplast)
   Genes: LOC107793898 or LOC107817517 or NW_015923146.1_prot_XP_016471829.1_64122

6. cysteine racemase, EC 5.1.1.10
   L-Cysteine → D-Cysteine  (chloroplast)
   Genes: unknown gene
   Note: Evidence and GPR from Uniprot or BRENDA

7. D-cysteine sulfide-lyase (deaminating; pyruvate-forming), EC 4.4.1.15
   H2O + D-Cysteine → H+ + Pyruvate + Ammonia + Hydrogen sulfide  (chloroplast)
   Note: Imported from aragem model, gpr from Uniprot

Genes: NW_015790640.1_prot_XP_016502858.1_1560, NW_015790640.1_prot_XP_016502867.1_1561, NW_015790640.1_prot_XP_016502871.1_1562, LOC107763872, LOC107820992, NW_015881709.1_prot_XP_016437863.1_33584, NW_015881709.1_prot_XP_016437864.1_33585, NW_015881709.1_prot_XP_016437865.1_33586, LOC107793898, LOC107817517, NW_015923146.1_prot_XP_016471829.1_64122, At3g03630, P25306